Pyruvate metabolism in an organism or community that the file does not name
Subsystem of AAA044O16_SEED_model (joshamilton/Hamilton_acI_2017), a genome-scale metabolic model of an organism or community that the file does not name. It holds 3 reactions and 3 genes.
The model file names no subsystems; reactions are grouped by the subsystem or pathway that their identifiers have in BiGG, VMH, KEGG or MetaCyc, so a group may be only a fragment of its pathway.

reaction | equation | compartment | EC | gene rule | PMID
S-(2-Hydroxyacyl)glutathione hydrolase | H2O + (R)-S-Lactoylglutathione -> H+ + GSH + D-Lactate | cytosol_0 | 3.1.2.6 | AAA044O16_CDS_2724 | -
(S)-Malate:NADP+ oxidoreductase(oxaloacetate-decarboxylating) | L-Malate + NADP -> Pyruvate + CO2 + NADPH | cytosol_0 | 4.1.1.3 | AAA044O16_CDS_1754 | -
Orthophosphate:oxaloacetate carboxyl-lyase (phosphorylating) | 2 H+ + Oxaloacetate + Phosphate <-> H2O + CO2 + Phosphoenolpyruvate | cytosol_0 | 4.1.1.31 | AAA044O16_CDS_2191 | -

Genes: AAA044O16_CDS_2724, AAA044O16_CDS_1754, AAA044O16_CDS_2191